One subsystem of 84112.3 (emmamglass/PATHGENN), a genome-scale metabolic model of Eggerthella lenta: 9 reactions and 11 genes.
The model file names no subsystems; reactions are grouped by the subsystem or pathway that their identifiers have in BiGG, VMH, KEGG or MetaCyc, so a group may be only a fragment of its pathway.
The model names genes by KEGG entries, such as ele:Elen_2061. These are probably homologs, not this organism's own genes.

1. Hydroxymethylpyrimidine Kinase (Phosphorylating), EC 2.7.1.49
   Toxopyrimidine + ATP ⇌ ADP + H+ + 4-Amino-5-phosphomethyl-2-methylpyrimidine  (cytosol)
   Genes: ele:Elen_2061

2. Hydroxymethylpyrimidine Phosphokinase, EC 2.7.4.7
   4-Amino-5-phosphomethyl-2-methylpyrimidine + ATP ⇌ 4-Amino-2-methyl-5-diphosphomethylpyrimidine + ADP  (cytosol)
   Genes: ele:Elen_2061

3. Tmp-Ppase, EC 2.5.1.3
   4-Methyl-5--2-phosphoethyl-thiazole + H+ + 4-Amino-2-methyl-5-diphosphomethylpyrimidine ⇌ PPi + Thiamine phosphate  (cytosol)
   Genes: ele:Elen_2062 or pbk:Back11_63430 or ele:Elen_1745

4. ATP:thiamin-phosphate phosphotransferase, EC 2.7.4.16
   Thiamine phosphate + ATP → ADP + TPP  (cytosol)
   Genes: pchi:PC41400_04875

5. Thiamine Pyrophosphokinase, EC 2.7.6.2
   Thiamin + ATP ⇌ TPP + AMP + H+  (cytosol)
   Genes: ele:Elen_2073

6. Thiamin Diphosphate Phosphohydrolase, EC 3.6.1.15
   H2O + TPP ⇌ Phosphate + H+ + Thiamine phosphate  (cytosol)
   Genes: ele:Elen_3056 or psuu:Psuf_007680

7. Rxnqt-4191.D, EC 3.1.3.-, 3.1.3.100, 3.1.3.2
   H2O + Thiamine phosphate → Phosphate + H+ + Thiamin  (cytosol)
   Genes: ele:Elen_3056 or psuu:Psuf_007680

8. 1-Deoxy-D-Xylulose-5-Phosphate Synthase, EC 2.2.1.7
   Pyruvate + H+ + Glyceraldehyde3-phosphate → CO2 + 1-deoxy-D-xylulose5-phosphate  (cytosol)
   Genes: ele:Elen_2537

9. Hydroxyethylthiazole Kinase, EC 2.7.1.50
   4-Methyl-5--2-hydroxyethyl-thiazole + ATP ⇌ ADP + H+ + 4-Methyl-5--2-phosphoethyl-thiazole  (cytosol)
   Genes: lros:LROSL1_1279 or ele:Elen_2063

Subsystem: Thiamine metabolism